One subsystem of AGORA2 Streptococcus intermedius BA1, a genome-scale metabolic model of Streptococcus intermedius BA1, version 2.01: 5 reactions and 2 genes.

1. geranylgeranyltranstransferase, EC 2.5.1.81
   2-trans,6-trans,10-trans-geranylgeranyl diphosphate(3-) + Isopentenyl diphosphate => all-trans-Pentaprenyl diphosphate + Diphosphate  (cytosol)
   Genes: D593_RS06570

2. trans-pentaprenyltranstransferase, EC 2.5.1.90
   Isopentenyl diphosphate + all-trans-Pentaprenyl diphosphate => all-trans-Hexaprenyl diphosphate + Diphosphate  (cytosol)
   Genes: D593_RS06570

3. trans-hexaprenyltranstransferase, EC 2.5.1.30
   all-trans-Hexaprenyl diphosphate + Isopentenyl diphosphate => all-trans-Heptaprenyl diphosphate + Diphosphate  (cytosol)
   Genes: D593_RS06570

4. all-trans-Heptaprenyltransferase, EC 2.5.1.90
   all-trans-Heptaprenyl diphosphate + Isopentenyl diphosphate => all-trans-Octaprenyl diphosphate + Diphosphate  (cytosol)
   Genes: D593_RS06570

5. dimethylallyl-diphosphate:leachianone-G 2-dimethylallyltransferase
   Dimethylallyl diphosphate + Leachianone G <=> Diphosphate + Sophoraflavanone G  (cytosol)
   Genes: D593_RS05905

Genes: D593_RS06570, D593_RS05905

Subsystem: Terpenoid backbone biosynthesis